Pathway: Glycerolipid metabolism - Xanthomonas sp. CFBP 8443
KEGG pathway xaf00561
Organism: Xanthomonas sp. CFBP 8443 (Prokaryotes > Bacteria > other Gammaproteobacteria > Xanthomonas)
Derived from the reference map by orthology, which does not show that the pathway is active here.
Only part of this genome's gene assignments is listed here.
Class: Metabolism > Lipid metabolism

## Reactions
- sn-Glycerol 3-phosphate => 1-Acyl-sn-glycerol 3-phosphate. sn-Glycerol 3-phosphate + Acyl-CoA <=> 1-Acyl-sn-glycerol 3-phosphate + CoA (R00851, EC 2.3.1.15). Catalysed by glycerol-3-phosphate O-acyltransferase: plsB (NUG20_00710).
- Glycerol => sn-Glycerol 3-phosphate. ATP + Glycerol <=> ADP + sn-Glycerol 3-phosphate (R00847, EC 2.7.1.30). Catalysed by glycerol kinase: glpK (NUG20_02095).
- 1,2-Diacyl-sn-glycerol => 3-D-Glucosyl-1,2-diacylglycerol. UDP-glucose + 1,2-Diacyl-sn-glycerol <=> UDP + 3-D-Glucosyl-1,2-diacylglycerol (R02689, EC 2.4.1.315). Catalysed by processive 1,2-diacylglycerol beta-glucosyltransferase: NUG20_15555.
- 3-D-Glucosyl-1,2-diacylglycerol => Diglucosyldiacylglycerol. 3-D-Glucosyl-1,2-diacylglycerol + UDP-glucose <=> Diglucosyldiacylglycerol + UDP (R04377, EC 2.4.1.315). Catalysed by processive 1,2-diacylglycerol beta-glucosyltransferase: NUG20_15555.
- Glycerone => Glycerone phosphate. ATP + Glycerone <=> ADP + Glycerone phosphate (R01011, EC 2.7.1.29). Catalysed by glycerone kinase: NUG20_02255.
